AGORA2 Streptococcus pneumoniae SPN1041: Squalene and cholesterol synthesis
Organism: Streptococcus pneumoniae SPN1041
5 reactions and 5 genes.

reaction | equation | compartment | EC | gene rule | PMID
HMGCOAS: Hydroxymethylglutaryl CoA synthase | CoA + H+ + Hydroxymethylglutaryl-CoA ⇌ Acetoacetyl-CoA + Acetyl-CoA + H2O | cytosol | 2.3.3.10 | SPN1041_RS09705 | -
MEVK1c: Mevalonate Kinase (ATP) Cytosol | ATP + (R)-mevalonate → (R)-5-phosphonatomevalonate(3-) + ADP + H+ | cytosol | - | SPN1041_RS04960 | -
PMEVKc: Phosphomevalonate Kinase, Cytosol | (R)-5-phosphonatomevalonate(3-) + ATP → (R)-5-Diphosphomevalonate + ADP | cytosol | - | SPN1041_RS04970 | -
DPMVDc: Diphosphomevalonate Decarboxylase, Cytosol | (R)-5-Diphosphomevalonate + ATP → ADP + CO2 + Isopentenyl diphosphate + phosphate | cytosol | - | SPN1041_RS04965 | -
IPDDI: Isopentenyl-Diphosphate D-Isomerase | Isopentenyl diphosphate ⇌ Dimethylallyl diphosphate | cytosol | 5.3.3.2 | SPN1041_RS04975 | -

Genes: SPN1041_RS04965, SPN1041_RS09705, SPN1041_RS04975, SPN1041_RS04960, SPN1041_RS04970